filtered-Reactions.tbl (DriesClose/Validation-PaRMMoSaHN): PWY-8086-GS
Organism: an organism or community that the file does not name
9 reactions and 10 genes.

reaction | equation | compartment | EC | gene rule | PMID
rxn00499_c0: (S)-Lactate:NAD+ oxidoreductase | NAD + L-Lactate <=> H+ + Pyruvate + NADH | cytosol | 1.1.1.27 | MAHDIM_02510 or MAHDIM_02850 or MAHDIM_06440 or MAHDIM_07580 | -
rxn00250_c0: Pyruvate:carbon-dioxide ligase (ADP-forming) | Pyruvate + ATP + H2CO3 => Phosphate + H+ + ADP + Oxaloacetate | cytosol | 6.4.1.1 | MAHDIM_03765 | -
rxn00799_c0: (S)-malate hydro-lyase (fumarate-forming) | L-Malate <=> H2O + Fumarate | cytosol | 4.2.1.2 | - | -
rxn08527_c0: fumarate reductase | Fumarate + Menaquinol 8 => Succinate + Menaquinone 8 | cytosol | 1.3.5.1 | (MAHDIM_02485 or MAHDIM_07070 or MAHDIM_07075) and MAHDIM_06420 | -
rxn13706_c0: succinate dehydrogenase (menaquinol 7:0 proton) | Fumarate [cytosol] + mql7 [extracellular space] <=> Succinate [cytosol] + Menaquinone 7 [extracellular space] | several | 1.3.5.1 | (MAHDIM_02485 or MAHDIM_07070 or MAHDIM_07075) and MAHDIM_06420 | -
rxn08528_c0: fumarate reductase | Fumarate + 2-Demethylmenaquinol 8 => Succinate + 2-Demethylmenaquinone 8 | cytosol | 1.3.5.1 | (MAHDIM_02485 or MAHDIM_07070 or MAHDIM_07075) and MAHDIM_06420 | -
rxn13707_c0: succinate dehydrogenase (methylmenaquinol 7: 0proton) | Fumarate [cytosol] + methymenaquinol 7 [extracellular space] => Succinate [cytosol] + methylmenaquinone 7 [extracellular space] | several | 1.3.5.1 | (MAHDIM_02485 or MAHDIM_07070 or MAHDIM_07075) and MAHDIM_06420 | -
rxn02228_c0: 3-Mercaptolactate:NAD+ oxidoreductase | NAD + 3-Mercaptolactate <=> H+ + NADH + Mercaptopyruvate | cytosol | 1.1.1.27 | MAHDIM_02510 or MAHDIM_02850 or MAHDIM_06440 or MAHDIM_07580 | -
rxn15539_c0: methylmalonyl-CoA carboxy-lyase | H+ + L-methylmalonyl-CoA => CO2 + Propionyl-CoA | cytosol | 4.1.1.9 | MAHDIM_04625 | -

Genes: MAHDIM_03765, MAHDIM_02510, MAHDIM_02850, MAHDIM_06440, MAHDIM_07580, MAHDIM_02485, MAHDIM_07070, MAHDIM_07075, MAHDIM_06420, MAHDIM_04625